Fatty acid metabolism - Achromobacter sp. ES-001
KEGG pathway acha01212
Organism: Achromobacter sp. ES-001 (Prokaryotes > Bacteria > Betaproteobacteria > Achromobacter)
Derived from the reference map by orthology, which does not show that the pathway is active here.
Class: Pathway map

Fatty acid biosynthesis, elongation (module M00083, complete in this genome)
(1) Acetyl-[acyl-carrier protein] + Malonyl-[acyl-carrier protein] => Acetoacetyl-[acp]. Acetyl-[acyl-carrier protein] + Malonyl-[acyl-carrier protein] <=> Acetoacetyl-[acp] + CO2 + Acyl-carrier protein (R04355, EC 2.3.1.179, 2.3.1.41). Catalysed by 3-oxoacyl-[acyl-carrier-protein] synthase I: KYT87_10150; 3-oxoacyl-[acyl-carrier-protein] synthase II: fabF (KYT87_06540), KYT87_10135.
(2) Acetoacetyl-[acp] => (3R)-3-Hydroxybutanoyl-[acyl-carrier protein]. (3R)-3-Hydroxybutanoyl-[acyl-carrier protein] + NADP+ <=> Acetoacetyl-[acp] + NADPH + H+ (R04533, EC 1.1.1.100). Catalysed by 3-oxoacyl-[acyl-carrier protein] reductase: KYT87_03495, KYT87_03650, fabG (KYT87_06530), fabG (KYT87_10140), KYT87_10600, fabG (KYT87_15860), KYT87_17425, KYT87_17710, KYT87_19385, KYT87_20615, KYT87_20995, KYT87_25715, KYT87_26760, KYT87_26860, KYT87_27055.
(3) (3R)-3-Hydroxybutanoyl-[acyl-carrier protein] => But-2-enoyl-[acyl-carrier protein]. (3R)-3-Hydroxybutanoyl-[acyl-carrier protein] <=> But-2-enoyl-[acyl-carrier protein] + H2O (R04428, EC 4.2.1.59). Catalysed by 3-hydroxyacyl-[acyl-carrier-protein] dehydratase: fabZ (KYT87_11565).
(4) But-2-enoyl-[acyl-carrier protein] => Butyryl-[acp]. Butyryl-[acp] + NAD+ <=> But-2-enoyl-[acyl-carrier protein] + NADH + H+ (R04429, EC 1.3.1.9). Catalysed by enoyl-[acyl-carrier protein] reductase I: fabI (KYT87_02970), fabI (KYT87_22855); enoyl-[acyl-carrier protein] reductase / trans-2-enoyl-CoA reductase (NAD+): KYT87_13360. Alternatively: Butyryl-[acp] + NADP+ <=> But-2-enoyl-[acyl-carrier protein] + NADPH + H+ (R04430, EC 1.3.1.10). Catalysed by enoyl-[acyl-carrier protein] reductase I: fabI.
(5) Butyryl-[acp] + Malonyl-[acyl-carrier protein] => 3-Oxohexanoyl-[acp]. Butyryl-[acp] + Malonyl-[acyl-carrier protein] <=> 3-Oxohexanoyl-[acp] + CO2 + Acyl-carrier protein (R04952, EC 2.3.1.179, 2.3.1.41). Catalysed by 3-oxoacyl-[acyl-carrier-protein] synthase I: KYT87_10150; 3-oxoacyl-[acyl-carrier-protein] synthase II: fabF, KYT87_10135.
(6) 3-Oxohexanoyl-[acp] => (3R)-3-Hydroxyhexanoyl-[acyl-carrier protein]. (3R)-3-Hydroxyhexanoyl-[acyl-carrier protein] + NADP+ <=> 3-Oxohexanoyl-[acp] + NADPH + H+ (R04953, EC 1.1.1.100). Catalysed by 3-oxoacyl-[acyl-carrier protein] reductase: KYT87_03495, KYT87_03650, fabG, KYT87_10600, KYT87_17425, KYT87_17710, KYT87_19385, KYT87_20615, KYT87_20995, KYT87_25715, KYT87_26760, KYT87_26860, KYT87_27055.
(7) (3R)-3-Hydroxyhexanoyl-[acyl-carrier protein] => trans-Hex-2-enoyl-[acp]. (3R)-3-Hydroxyhexanoyl-[acyl-carrier protein] <=> trans-Hex-2-enoyl-[acp] + H2O (R04954, EC 4.2.1.59). Catalysed by 3-hydroxyacyl-[acyl-carrier-protein] dehydratase: fabZ.
(8) trans-Hex-2-enoyl-[acp] => Hexanoyl-[acp]. Hexanoyl-[acp] + NAD+ <=> trans-Hex-2-enoyl-[acp] + NADH + H+ (R04955, EC 1.3.1.9). Catalysed by enoyl-[acyl-carrier protein] reductase I: fabI; enoyl-[acyl-carrier protein] reductase / trans-2-enoyl-CoA reductase (NAD+): KYT87_13360. Alternatively: Hexanoyl-[acp] + NADP+ <=> trans-Hex-2-enoyl-[acp] + NADPH + H+ (R04956, EC 1.3.1.10). Catalysed by enoyl-[acyl-carrier protein] reductase I: fabI.
(9) Hexanoyl-[acp] + Malonyl-[acyl-carrier protein] => 3-Oxooctanoyl-[acp]. Hexanoyl-[acp] + Malonyl-[acyl-carrier protein] <=> 3-Oxooctanoyl-[acp] + CO2 + Acyl-carrier protein (R04957, EC 2.3.1.179, 2.3.1.41). Catalysed by 3-oxoacyl-[acyl-carrier-protein] synthase I: KYT87_10150; 3-oxoacyl-[acyl-carrier-protein] synthase II: fabF, KYT87_10135.
(10) 3-Oxooctanoyl-[acp] => (3R)-3-Hydroxyoctanoyl-[acyl-carrier protein]. (3R)-3-Hydroxyoctanoyl-[acyl-carrier protein] + NADP+ <=> 3-Oxooctanoyl-[acp] + NADPH + H+ (R04536, EC 1.1.1.100). Catalysed by 3-oxoacyl-[acyl-carrier protein] reductase: KYT87_03495, KYT87_03650, fabG, KYT87_10600, KYT87_17425, KYT87_17710, KYT87_19385, KYT87_20615, KYT87_20995, KYT87_25715, KYT87_26760, KYT87_26860, KYT87_27055.
(11) (3R)-3-Hydroxyoctanoyl-[acyl-carrier protein] => trans-Oct-2-enoyl-[acp]. (3R)-3-Hydroxyoctanoyl-[acyl-carrier protein] <=> trans-Oct-2-enoyl-[acp] + H2O (R04537, EC 4.2.1.59). Catalysed by 3-hydroxyacyl-[acyl-carrier-protein] dehydratase: fabZ.
(12) trans-Oct-2-enoyl-[acp] => Octanoyl-[acp]. Octanoyl-[acp] + NAD+ <=> trans-Oct-2-enoyl-[acp] + NADH + H+ (R04958, EC 1.3.1.9). Catalysed by enoyl-[acyl-carrier protein] reductase I: fabI; enoyl-[acyl-carrier protein] reductase / trans-2-enoyl-CoA reductase (NAD+): KYT87_13360. Alternatively: Octanoyl-[acp] + NADP+ <=> trans-Oct-2-enoyl-[acp] + NADPH + H+ (R04959, EC 1.3.1.10). Catalysed by enoyl-[acyl-carrier protein] reductase I: fabI.
(13) Octanoyl-[acp] + Malonyl-[acyl-carrier protein] => 3-Oxodecanoyl-[acp]. Octanoyl-[acp] + Malonyl-[acyl-carrier protein] <=> 3-Oxodecanoyl-[acp] + CO2 + Acyl-carrier protein (R04960, EC 2.3.1.179, 2.3.1.41). Catalysed by 3-oxoacyl-[acyl-carrier-protein] synthase I: KYT87_10150; 3-oxoacyl-[acyl-carrier-protein] synthase II: fabF, KYT87_10135.
(14) 3-Oxodecanoyl-[acp] => (3R)-3-Hydroxydecanoyl-[acyl-carrier protein]. (3R)-3-Hydroxydecanoyl-[acyl-carrier protein] + NADP+ <=> 3-Oxodecanoyl-[acp] + NADPH (R04534, EC 1.1.1.100). Catalysed by 3-oxoacyl-[acyl-carrier protein] reductase: KYT87_03495, KYT87_03650, fabG, KYT87_10600, KYT87_17425, KYT87_17710, KYT87_19385, KYT87_20615, KYT87_20995, KYT87_25715, KYT87_26760, KYT87_26860, KYT87_27055.
(15) (3R)-3-Hydroxydecanoyl-[acyl-carrier protein] => trans-Dec-2-enoyl-[acp]. (3R)-3-Hydroxydecanoyl-[acyl-carrier protein] <=> trans-Dec-2-enoyl-[acp] + H2O (R04535, EC 4.2.1.59). Catalysed by 3-hydroxyacyl-[acyl-carrier-protein] dehydratase: fabZ.
(16) trans-Dec-2-enoyl-[acp] => Decanoyl-[acp]. Decanoyl-[acp] + NAD+ <=> trans-Dec-2-enoyl-[acp] + NADH + H+ (R04961, EC 1.3.1.9). Catalysed by enoyl-[acyl-carrier protein] reductase I: fabI; enoyl-[acyl-carrier protein] reductase / trans-2-enoyl-CoA reductase (NAD+): KYT87_13360. Alternatively: Decanoyl-[acp] + NADP+ <=> trans-Dec-2-enoyl-[acp] + NADPH + H+ (R04962, EC 1.3.1.10). Catalysed by enoyl-[acyl-carrier protein] reductase I: fabI.
(17) Decanoyl-[acp] + Malonyl-[acyl-carrier protein] => 3-Oxododecanoyl-[acp]. Decanoyl-[acp] + Malonyl-[acyl-carrier protein] <=> 3-Oxododecanoyl-[acp] + CO2 + Acyl-carrier protein (R04963, EC 2.3.1.179, 2.3.1.41). Catalysed by 3-oxoacyl-[acyl-carrier-protein] synthase I: KYT87_10150; 3-oxoacyl-[acyl-carrier-protein] synthase II: fabF, KYT87_10135.
(18) 3-Oxododecanoyl-[acp] => (3R)-3-Hydroxydodecanoyl-[acyl-carrier protein]. (3R)-3-Hydroxydodecanoyl-[acyl-carrier protein] + NADP+ <=> 3-Oxododecanoyl-[acp] + NADPH + H+ (R04964, EC 1.1.1.100). Catalysed by 3-oxoacyl-[acyl-carrier protein] reductase: KYT87_03495, KYT87_03650, fabG, KYT87_10600, KYT87_17425, KYT87_17710, KYT87_19385, KYT87_20615, KYT87_20995, KYT87_25715, KYT87_26760, KYT87_26860, KYT87_27055.
(19) (3R)-3-Hydroxydodecanoyl-[acyl-carrier protein] => trans-Dodec-2-enoyl-[acp]. (3R)-3-Hydroxydodecanoyl-[acyl-carrier protein] <=> trans-Dodec-2-enoyl-[acp] + H2O (R04965, EC 4.2.1.59). Catalysed by 3-hydroxyacyl-[acyl-carrier-protein] dehydratase: fabZ.
(20) trans-Dodec-2-enoyl-[acp] => Dodecanoyl-[acyl-carrier protein]. Dodecanoyl-[acyl-carrier protein] + NAD+ <=> trans-Dodec-2-enoyl-[acp] + NADH + H+ (R04724, EC 1.3.1.9). Catalysed by enoyl-[acyl-carrier protein] reductase I: fabI; enoyl-[acyl-carrier protein] reductase / trans-2-enoyl-CoA reductase (NAD+): KYT87_13360. Alternatively: Dodecanoyl-[acyl-carrier protein] + NADP+ <=> trans-Dodec-2-enoyl-[acp] + NADPH + H+ (R04725, EC 1.3.1.10). Catalysed by enoyl-[acyl-carrier protein] reductase I: fabI.
(21) Dodecanoyl-[acyl-carrier protein] + Malonyl-[acyl-carrier protein] => 3-Oxotetradecanoyl-[acp]. Dodecanoyl-[acyl-carrier protein] + Malonyl-[acyl-carrier protein] <=> 3-Oxotetradecanoyl-[acp] + CO2 + Acyl-carrier protein (R04726, EC 2.3.1.179, 2.3.1.41). Catalysed by 3-oxoacyl-[acyl-carrier-protein] synthase I: KYT87_10150; 3-oxoacyl-[acyl-carrier-protein] synthase II: fabF, KYT87_10135.
(22) 3-Oxotetradecanoyl-[acp] => (3R)-3-Hydroxytetradecanoyl-[acyl-carrier protein]. (3R)-3-Hydroxytetradecanoyl-[acyl-carrier protein] + NADP+ <=> 3-Oxotetradecanoyl-[acp] + NADPH + H+ (R04566, EC 1.1.1.100). Catalysed by 3-oxoacyl-[acyl-carrier protein] reductase: KYT87_03495, KYT87_03650, fabG, KYT87_10600, KYT87_17425, KYT87_17710, KYT87_19385, KYT87_20615, KYT87_20995, KYT87_25715, KYT87_26760, KYT87_26860, KYT87_27055.
(23) (3R)-3-Hydroxytetradecanoyl-[acyl-carrier protein] => trans-Tetradec-2-enoyl-[acp]. (3R)-3-Hydroxytetradecanoyl-[acyl-carrier protein] <=> trans-Tetradec-2-enoyl-[acp] + H2O (R04568, EC 4.2.1.59). Catalysed by 3-hydroxyacyl-[acyl-carrier-protein] dehydratase: fabZ.
(24) trans-Tetradec-2-enoyl-[acp] => Tetradecanoyl-[acp]. Tetradecanoyl-[acp] + NAD+ <=> trans-Tetradec-2-enoyl-[acp] + NADH + H+ (R04966, EC 1.3.1.9). Catalysed by enoyl-[acyl-carrier protein] reductase I: fabI; enoyl-[acyl-carrier protein] reductase / trans-2-enoyl-CoA reductase (NAD+): KYT87_13360. Alternatively: Tetradecanoyl-[acp] + NADP+ <=> trans-Tetradec-2-enoyl-[acp] + NADPH + H+ (R04967, EC 1.3.1.10). Catalysed by enoyl-[acyl-carrier protein] reductase I: fabI.
(25) Tetradecanoyl-[acp] + Malonyl-[acyl-carrier protein] => 3-Oxohexadecanoyl-[acp]. Tetradecanoyl-[acp] + Malonyl-[acyl-carrier protein] <=> 3-Oxohexadecanoyl-[acp] + CO2 + Acyl-carrier protein (R04968, EC 2.3.1.179, 2.3.1.41). Catalysed by 3-oxoacyl-[acyl-carrier-protein] synthase I: KYT87_10150; 3-oxoacyl-[acyl-carrier-protein] synthase II: fabF, KYT87_10135.
(26) 3-Oxohexadecanoyl-[acp] => (3R)-3-Hydroxypalmitoyl-[acyl-carrier protein]. (3R)-3-Hydroxypalmitoyl-[acyl-carrier protein] + NADP+ <=> 3-Oxohexadecanoyl-[acp] + NADPH + H+ (R04543, EC 1.1.1.100). Catalysed by 3-oxoacyl-[acyl-carrier protein] reductase: KYT87_03495, KYT87_03650, fabG, KYT87_10600, KYT87_17425, KYT87_17710, KYT87_19385, KYT87_20615, KYT87_20995, KYT87_25715, KYT87_26760, KYT87_26860, KYT87_27055.
(27) (3R)-3-Hydroxypalmitoyl-[acyl-carrier protein] => trans-Hexadec-2-enoyl-[acp]. (3R)-3-Hydroxypalmitoyl-[acyl-carrier protein] <=> trans-Hexadec-2-enoyl-[acp] + H2O (R04544, EC 4.2.1.59). Catalysed by 3-hydroxyacyl-[acyl-carrier-protein] dehydratase: fabZ.
(28) trans-Hexadec-2-enoyl-[acp] => Hexadecanoyl-[acp]. Hexadecanoyl-[acp] + NAD+ <=> trans-Hexadec-2-enoyl-[acp] + NADH + H+ (R04969, EC 1.3.1.9). Catalysed by enoyl-[acyl-carrier protein] reductase I: fabI; enoyl-[acyl-carrier protein] reductase / trans-2-enoyl-CoA reductase (NAD+): KYT87_13360. Alternatively: Hexadecanoyl-[acp] + NADP+ <=> trans-Hexadec-2-enoyl-[acp] + NADPH + H+ (R04970, EC 1.3.1.10). Catalysed by enoyl-[acyl-carrier protein] reductase I: fabI.

beta-Oxidation (module M00087, complete in this genome)
(1) Palmitoyl-CoA => trans-Hexadec-2-enoyl-CoA. Palmitoyl-CoA + FAD <=> trans-Hexadec-2-enoyl-CoA + FADH2 (R01279, EC 1.3.8.7, 1.3.8.8, 1.3.99.-). Catalysed by acyl-CoA dehydrogenase: KYT87_02425, KYT87_11435, KYT87_13530, KYT87_26100; long-chain-acyl-CoA dehydrogenase: KYT87_20610; acyl-CoA dehydrogenase: KYT87_03880, KYT87_18940.
(2) trans-Hexadec-2-enoyl-CoA <=> (S)-3-Hydroxyhexadecanoyl-CoA. (S)-3-Hydroxyhexadecanoyl-CoA <=> trans-Hexadec-2-enoyl-CoA + H2O (R04738, EC 4.2.1.17). Catalysed by enoyl-CoA hydratase: KYT87_01755; 3-hydroxyacyl-CoA dehydrogenase / enoyl-CoA hydratase / 3-hydroxybutyryl-CoA epimerase: KYT87_18950.
(3) (S)-3-Hydroxyhexadecanoyl-CoA <=> 3-Oxopalmitoyl-CoA. (S)-3-Hydroxyhexadecanoyl-CoA + NAD+ <=> 3-Oxopalmitoyl-CoA + NADH + H+ (R04737, EC 1.1.1.35). Catalysed by 3-hydroxyacyl-CoA dehydrogenase / enoyl-CoA hydratase / 3-hydroxybutyryl-CoA epimerase: KYT87_18950; 3-hydroxyacyl-CoA dehydrogenase: KYT87_12435, KYT87_16535, KYT87_18960, KYT87_20125.
(4) 3-Oxopalmitoyl-CoA <=> Tetradecanoyl-CoA + Acetyl-CoA. Tetradecanoyl-CoA + Acetyl-CoA <=> CoA + 3-Oxopalmitoyl-CoA (R03991, EC 2.3.1.16). Catalysed by acetyl-CoA acyltransferase: KYT87_12430, KYT87_16685, KYT87_18965, KYT87_27270.
(5) Tetradecanoyl-CoA => trans-Tetradec-2-enoyl-CoA. Tetradecanoyl-CoA + FAD <=> trans-Tetradec-2-enoyl-CoA + FADH2 (R03990, EC 1.3.8.7, 1.3.8.8, 1.3.99.-). Catalysed by acyl-CoA dehydrogenase: KYT87_02425, KYT87_11435, KYT87_13530, KYT87_26100; long-chain-acyl-CoA dehydrogenase: KYT87_20610; acyl-CoA dehydrogenase: KYT87_03880, KYT87_18940.
(6) trans-Tetradec-2-enoyl-CoA <=> (S)-3-Hydroxytetradecanoyl-CoA. (S)-3-Hydroxytetradecanoyl-CoA <=> trans-Tetradec-2-enoyl-CoA + H2O (R04740, EC 4.2.1.17). Catalysed by enoyl-CoA hydratase: KYT87_01755; 3-hydroxyacyl-CoA dehydrogenase / enoyl-CoA hydratase / 3-hydroxybutyryl-CoA epimerase: KYT87_18950.
(7) (S)-3-Hydroxytetradecanoyl-CoA <=> 3-Oxotetradecanoyl-CoA. (S)-3-Hydroxytetradecanoyl-CoA + NAD+ <=> 3-Oxotetradecanoyl-CoA + NADH (R04739, EC 1.1.1.35). Catalysed by 3-hydroxyacyl-CoA dehydrogenase / enoyl-CoA hydratase / 3-hydroxybutyryl-CoA epimerase: KYT87_18950; 3-hydroxyacyl-CoA dehydrogenase: KYT87_12435, KYT87_16535, KYT87_18960, KYT87_20125.
(8) 3-Oxotetradecanoyl-CoA <=> Lauroyl-CoA + Acetyl-CoA. Lauroyl-CoA + Acetyl-CoA <=> CoA + 3-Oxotetradecanoyl-CoA (R03858, EC 2.3.1.16). Catalysed by acetyl-CoA acyltransferase: KYT87_12430, KYT87_16685, KYT87_18965, KYT87_27270.
(9) Lauroyl-CoA => 2-trans-Dodecenoyl-CoA. Lauroyl-CoA + FAD <=> 2-trans-Dodecenoyl-CoA + FADH2 (R03857, EC 1.3.8.7, 1.3.8.8, 1.3.99.-). Catalysed by acyl-CoA dehydrogenase: KYT87_02425, KYT87_11435, KYT87_13530, KYT87_26100; long-chain-acyl-CoA dehydrogenase: KYT87_20610; acyl-CoA dehydrogenase: KYT87_03880, KYT87_18940.
(10) 2-trans-Dodecenoyl-CoA <=> (S)-3-Hydroxydodecanoyl-CoA. (S)-3-Hydroxydodecanoyl-CoA <=> 2-trans-Dodecenoyl-CoA + H2O (R04170, EC 4.2.1.17). Catalysed by enoyl-CoA hydratase: KYT87_01755; 3-hydroxyacyl-CoA dehydrogenase / enoyl-CoA hydratase / 3-hydroxybutyryl-CoA epimerase: KYT87_18950.
(11) (S)-3-Hydroxydodecanoyl-CoA <=> 3-Oxododecanoyl-CoA. (S)-3-Hydroxydodecanoyl-CoA + NAD+ <=> 3-Oxododecanoyl-CoA + NADH + H+ (R04741, EC 1.1.1.35). Catalysed by 3-hydroxyacyl-CoA dehydrogenase / enoyl-CoA hydratase / 3-hydroxybutyryl-CoA epimerase: KYT87_18950; 3-hydroxyacyl-CoA dehydrogenase: KYT87_12435, KYT87_16535, KYT87_18960, KYT87_20125.
(12) 3-Oxododecanoyl-CoA <=> Decanoyl-CoA + Acetyl-CoA. Decanoyl-CoA + Acetyl-CoA <=> CoA + 3-Oxododecanoyl-CoA (R04742, EC 2.3.1.16). Catalysed by acetyl-CoA acyltransferase: KYT87_12430, KYT87_16685, KYT87_18965, KYT87_27270.
(13) Decanoyl-CoA => trans-Dec-2-enoyl-CoA. Decanoyl-CoA + FAD <=> trans-Dec-2-enoyl-CoA + FADH2 (R04754, EC 1.3.8.7, 1.3.8.8, 1.3.99.-). Catalysed by acyl-CoA dehydrogenase: KYT87_02425, KYT87_11435, KYT87_13530, KYT87_26100; long-chain-acyl-CoA dehydrogenase: KYT87_20610; acyl-CoA dehydrogenase: KYT87_03880, KYT87_18940.
(14) trans-Dec-2-enoyl-CoA <=> (S)-Hydroxydecanoyl-CoA. (S)-Hydroxydecanoyl-CoA <=> trans-Dec-2-enoyl-CoA + H2O (R04744, EC 4.2.1.17). Catalysed by enoyl-CoA hydratase: KYT87_01755; 3-hydroxyacyl-CoA dehydrogenase / enoyl-CoA hydratase / 3-hydroxybutyryl-CoA epimerase: KYT87_18950.
(15) (S)-Hydroxydecanoyl-CoA <=> 3-Oxodecanoyl-CoA. (S)-Hydroxydecanoyl-CoA + NAD+ <=> 3-Oxodecanoyl-CoA + NADH + H+ (R04743, EC 1.1.1.35). Catalysed by 3-hydroxyacyl-CoA dehydrogenase: KYT87_12435, KYT87_16535, KYT87_18960, KYT87_20125.
(16) 3-Oxodecanoyl-CoA <=> Octanoyl-CoA + Acetyl-CoA. Octanoyl-CoA + Acetyl-CoA <=> CoA + 3-Oxodecanoyl-CoA (R03778, EC 2.3.1.16). Catalysed by acetyl-CoA acyltransferase: KYT87_12430, KYT87_16685, KYT87_18965, KYT87_27270.
(17) Octanoyl-CoA => trans-Oct-2-enoyl-CoA. Octanoyl-CoA + FAD <=> trans-Oct-2-enoyl-CoA + FADH2 (R03777, EC 1.3.8.7, 1.3.8.8, 1.3.99.-). Catalysed by acyl-CoA dehydrogenase: KYT87_02425, KYT87_11435, KYT87_13530, KYT87_26100; long-chain-acyl-CoA dehydrogenase: KYT87_20610; acyl-CoA dehydrogenase: KYT87_03880, KYT87_18940.
(18) trans-Oct-2-enoyl-CoA <=> (S)-3-Hydroxyoctanoyl-CoA. (S)-3-Hydroxyoctanoyl-CoA <=> trans-Oct-2-enoyl-CoA + H2O (R04746, EC 4.2.1.17). Catalysed by enoyl-CoA hydratase: KYT87_01755; 3-hydroxyacyl-CoA dehydrogenase / enoyl-CoA hydratase / 3-hydroxybutyryl-CoA epimerase: KYT87_18950.
(19) (S)-3-Hydroxyoctanoyl-CoA <=> 3-Oxooctanoyl-CoA. (S)-3-Hydroxyoctanoyl-CoA + NAD+ <=> 3-Oxooctanoyl-CoA + NADH + H+ (R04745, EC 1.1.1.35). Catalysed by 3-hydroxyacyl-CoA dehydrogenase / enoyl-CoA hydratase / 3-hydroxybutyryl-CoA epimerase: KYT87_18950; 3-hydroxyacyl-CoA dehydrogenase: KYT87_12435, KYT87_16535, KYT87_18960, KYT87_20125.
(20) 3-Oxooctanoyl-CoA <=> Hexanoyl-CoA + Acetyl-CoA. Hexanoyl-CoA + Acetyl-CoA <=> CoA + 3-Oxooctanoyl-CoA (R04747, EC 2.3.1.16). Catalysed by acetyl-CoA acyltransferase: KYT87_12430, KYT87_16685, KYT87_18965, KYT87_27270.
(21) Hexanoyl-CoA => trans-Hex-2-enoyl-CoA. Hexanoyl-CoA + FAD <=> trans-Hex-2-enoyl-CoA + FADH2 (R04751, EC 1.3.8.1, 1.3.8.7, 1.3.8.8, 1.3.99.-). Catalysed by butyryl-CoA dehydrogenase: KYT87_13045; acyl-CoA dehydrogenase: KYT87_02425, KYT87_11435, KYT87_13530, KYT87_26100; long-chain-acyl-CoA dehydrogenase: KYT87_20610; acyl-CoA dehydrogenase: KYT87_03880, KYT87_18940.
(22) trans-Hex-2-enoyl-CoA <=> (S)-Hydroxyhexanoyl-CoA. (S)-Hydroxyhexanoyl-CoA <=> trans-Hex-2-enoyl-CoA + H2O (R04749, EC 4.2.1.17). Catalysed by enoyl-CoA hydratase: KYT87_01755; 3-hydroxyacyl-CoA dehydrogenase / enoyl-CoA hydratase / 3-hydroxybutyryl-CoA epimerase: KYT87_18950.
(23) (S)-Hydroxyhexanoyl-CoA <=> 3-Oxohexanoyl-CoA. (S)-Hydroxyhexanoyl-CoA + NAD+ <=> 3-Oxohexanoyl-CoA + NADH + H+ (R04748, EC 1.1.1.35). Catalysed by 3-hydroxyacyl-CoA dehydrogenase / enoyl-CoA hydratase / 3-hydroxybutyryl-CoA epimerase: KYT87_18950; 3-hydroxyacyl-CoA dehydrogenase: KYT87_12435, KYT87_16535, KYT87_18960, KYT87_20125.
(24) 3-Oxohexanoyl-CoA <=> Butanoyl-CoA + Acetyl-CoA. Acetyl-CoA + Butanoyl-CoA <=> CoA + 3-Oxohexanoyl-CoA (R01177, EC 2.3.1.16, 2.3.1.9). Catalysed by acetyl-CoA C-acetyltransferase: KYT87_00515, KYT87_15850, KYT87_18555, KYT87_18945; acetyl-CoA acyltransferase: KYT87_12430, KYT87_16685, KYT87_18965, KYT87_27270.
(25) Butanoyl-CoA <=> Crotonoyl-CoA. Butanoyl-CoA + FAD <=> FADH2 + Crotonoyl-CoA (R01175, EC 1.3.8.1, 1.3.8.7, 1.3.99.-). Catalysed by butyryl-CoA dehydrogenase: KYT87_13045; acyl-CoA dehydrogenase: KYT87_02425, KYT87_11435, KYT87_13530, KYT87_26100; acyl-CoA dehydrogenase: KYT87_03880, KYT87_18940.
(26) Crotonoyl-CoA <=> (S)-3-Hydroxybutanoyl-CoA. (S)-3-Hydroxybutanoyl-CoA <=> Crotonoyl-CoA + H2O (R03026, EC 4.2.1.17). Catalysed by enoyl-CoA hydratase: KYT87_01755; 3-hydroxyacyl-CoA dehydrogenase / enoyl-CoA hydratase / 3-hydroxybutyryl-CoA epimerase: KYT87_18950.
(27) (S)-3-Hydroxybutanoyl-CoA <=> Acetoacetyl-CoA. (S)-3-Hydroxybutanoyl-CoA + NAD+ <=> Acetoacetyl-CoA + NADH + H+ (R01975, EC 1.1.1.35). Catalysed by 3-hydroxyacyl-CoA dehydrogenase / enoyl-CoA hydratase / 3-hydroxybutyryl-CoA epimerase: KYT87_18950; 3-hydroxyacyl-CoA dehydrogenase: KYT87_12435, KYT87_16535, KYT87_18960, KYT87_20125.
(28) Acetoacetyl-CoA <=> Acetyl-CoA. 2 Acetyl-CoA <=> CoA + Acetoacetyl-CoA (R00238, EC 2.3.1.16, 2.3.1.9). Catalysed by acetyl-CoA C-acetyltransferase: KYT87_00515, KYT87_15850, KYT87_18555, KYT87_18945; acetyl-CoA acyltransferase: KYT87_12430, KYT87_16685, KYT87_18965, KYT87_27270.

Fatty acid biosynthesis, initiation (module M00082, complete in this genome)
(1) Acetyl-CoA => Malonyl-CoA. ATP + Acetyl-CoA + HCO3- <=> ADP + Orthophosphate + Malonyl-CoA (R00742, EC 6.4.1.2). Catalysed by acetyl-CoA carboxylase, biotin carboxylase subunit: accC (KYT87_02650), KYT87_16545; acetyl-CoA carboxylase carboxyl transferase subunit alpha: KYT87_19160; acetyl-CoA carboxylase carboxyl transferase subunit beta: accD (KYT87_06455); acetyl-CoA carboxylase biotin carboxyl carrier protein: accB (KYT87_02645), KYT87_16540; acetyl-CoA/propionyl-CoA/long-chain acyl-CoA carboxylase, biotin carboxylase, biotin carboxyl carrier protein: KYT87_14455.
(2) Malonyl-CoA => Malonyl-[acyl-carrier protein]. Malonyl-CoA + Acyl-carrier protein <=> CoA + Malonyl-[acyl-carrier protein] (R01626, EC 2.3.1.39). Catalysed by [acyl-carrier-protein] S-malonyltransferase: fabD (KYT87_06525).
(3) From the substrate of step 1: Acetyl-CoA => Acetyl-[acyl-carrier protein]. Reaction R01624. No gene is listed for this step.
(4) Acetyl-[acyl-carrier protein] + Malonyl-[acyl-carrier protein] => Acetoacetyl-[acp]. Reaction R04355 (KYT87_10150, fabF, KYT87_10135), as in step 1 of module M00083.
  Alternative to steps 3-4: Acetyl-CoA + Malonyl-[acyl-carrier protein] => Acetoacetyl-[acp]. Acetyl-CoA + Malonyl-[acyl-carrier protein] <=> Acetoacetyl-[acp] + CoA + CO2 (R10707, EC 2.3.1.180). Catalysed by 3-oxoacyl-[acyl-carrier-protein] synthase III: KYT87_06520, KYT87_28900.

Further reactions
  Hexadecanoic acid => Palmitoyl-CoA. ATP + Hexadecanoic acid + CoA <=> AMP + Palmitoyl-CoA + Diphosphate (R01280, EC 6.2.1.3). Catalysed by long-chain-fatty-acid---CoA ligase: KYT87_03540, KYT87_03985, KYT87_16690, KYT87_18980, KYT87_28295.
  Hexadecanoyl-[acp] => 3-Oxostearoyl-[acp]. Hexadecanoyl-[acp] + Malonyl-[acyl-carrier protein] <=> 3-Oxostearoyl-[acp] + Acyl-carrier protein + CO2 (R07762, EC 2.3.1.179, 2.3.1.41). Catalysed by 3-oxoacyl-[acyl-carrier-protein] synthase I: KYT87_10150; 3-oxoacyl-[acyl-carrier-protein] synthase II: fabF, KYT87_10135.
  3-Oxostearoyl-[acp] => (3R)-3-Hydroxyoctadecanoyl-[acyl-carrier protein]. 3-Oxostearoyl-[acp] + NADPH + H+ <=> (3R)-3-Hydroxyoctadecanoyl-[acyl-carrier protein] + NADP+ (R07763, EC 1.1.1.100). Catalysed by 3-oxoacyl-[acyl-carrier protein] reductase: KYT87_03495, KYT87_03650, fabG, KYT87_10600, KYT87_17425, KYT87_17710, KYT87_19385, KYT87_20615, KYT87_20995, KYT87_25715, KYT87_26760, KYT87_26860, KYT87_27055.
  (3R)-3-Hydroxyoctadecanoyl-[acyl-carrier protein] => (2E)-Octadecenoyl-[acp]. (3R)-3-Hydroxyoctadecanoyl-[acyl-carrier protein] <=> (2E)-Octadecenoyl-[acp] + H2O (R07764, EC 2.3.1.-, 4.2.1.-). Catalysed by 3-hydroxyacyl-[acyl-carrier-protein] dehydratase: fabZ.
  (2E)-Octadecenoyl-[acp] => Octadecanoyl-[acyl-carrier protein]. (2E)-Octadecenoyl-[acp] + NADH + H+ <=> Octadecanoyl-[acyl-carrier protein] + NAD+ (R07765, EC 1.3.1.9). Catalysed by enoyl-[acyl-carrier protein] reductase I: fabI.
  Links Stearoyl-CoA and Oleoyl-CoA. Stearoyl-CoA + 2 Ferrocytochrome b5 + Oxygen + 2 H+ <=> Oleoyl-CoA + 2 Ferricytochrome b5 + 2 H2O (R02222, EC 1.14.19.1). Catalysed by stearoyl-CoA desaturase (Delta-9 desaturase): KYT87_17015.

Modules complete in this genome
  beta-Oxidation, acyl-CoA synthesis (M00086)
  Fatty acid biosynthesis, initiation (M00082)
  Fatty acid biosynthesis, elongation (M00083)
  beta-Oxidation (M00087)
